Pathway: Mismatch repair - Rhodococcus sp. PAMC28707
KEGG pathway rhpc03430
Organism: Rhodococcus sp. PAMC28707 (Prokaryotes > Bacteria > Actinomycetota > Rhodococcus)
Genes are placed on KEGG's reference pathway by orthology. The organism may not use every step.
Only part of this genome's gene assignments is listed here.
Class: Genetic Information Processing > Replication and repair

[Genes]
dnaE (E5720_19820): DNA polymerase III subunit alpha [K02337; EC 2.7.7.7]
